Sphingolipid metabolism in Homo sapiens (part 2 of 2)
Subsystem of ecModel (SysBioChalmers/EnzymeConstrained_humanModels), a genome-scale metabolic model of Homo sapiens. It holds 285 reactions and 143 genes.

- CMP-N-acetylneuraminate [Golgi apparatus] + GT1c [Golgi apparatus] + 0.00047081 prot_Q9UJ37 [extracellular] → CMP [Golgi apparatus] + GQ1c [Golgi apparatus] + H+ [Golgi apparatus]. (No1), encoded by ST6GALNAC2.
- CMP-N-acetylneuraminate [Golgi apparatus] + GQ1c [Golgi apparatus] + 0.00047081 prot_Q9UJ37 [extracellular] → CMP [Golgi apparatus] + GP1c [Golgi apparatus] + H+ [Golgi apparatus]. (No1), encoded by ST6GALNAC2.
- GD3 [Golgi apparatus] + UDP-N-acetyl-D-galactosamine [Golgi apparatus] + 3.0418e-08 prot_Q00973 [extracellular] → GD2 [Golgi apparatus] + H+ [Golgi apparatus] + UDP [Golgi apparatus]. (No1), encoded by B4GALNT1.
- GD2 [Golgi apparatus] + UDP-galactose [Golgi apparatus] + 5.4616e-08 prot_O96024 [extracellular] → GD1b [Golgi apparatus] + H+ [Golgi apparatus] + UDP [Golgi apparatus]. (No1), encoded by ENSG00000206285.
- CMP-N-acetylneuraminate + GD1b → pmet_HMR_8189 in the Golgi apparatus. (arm), encoded by ST3GAL1 or ST3GAL4 or ST3GAL2.
- 8.6806e-06 prot_Q11201 [extracellular] + pmet_HMR_8189 [Golgi apparatus] → CMP [Golgi apparatus] + GT1b [Golgi apparatus] + H+ [Golgi apparatus]. (No1), encoded by ST3GAL1.
- CMP-N-acetylneuraminate [Golgi apparatus] + GT1b [Golgi apparatus] + 0.00047081 prot_Q969X2 [extracellular] → CMP [Golgi apparatus] + GQ1balpha [Golgi apparatus] + H+ [Golgi apparatus]. (No1), encoded by ST6GALNAC6.
- 0.00047081 prot_Q11206 [extracellular] + pmet_HMR_8189 [Golgi apparatus] → CMP [Golgi apparatus] + GT1b [Golgi apparatus] + H+ [Golgi apparatus]. (No2), encoded by ST3GAL4.
- 8.6806e-06 prot_Q16842 [extracellular] + pmet_HMR_8189 [Golgi apparatus] → CMP [Golgi apparatus] + GT1b [Golgi apparatus] + H+ [Golgi apparatus]. (No3), encoded by ST3GAL2.
- alpha-GalNAc-globoside [lysosome] + H+ [lysosome] + UDP [lysosome] + 1.7042e-05 prot_P17050 [extracellular] → globoside [lysosome] + UDP-N-acetyl-D-galactosamine [lysosome]. (No1), encoded by NAGA.
- H2O [lysosome] + LacCer pool [lysosome] + 1.6276e-06 prot_P09848 [extracellular] + 1.6276e-06 prot_P16278 [extracellular] + 1.6276e-06 prot_Q6UWU2 [extracellular] + 1.6276e-06 prot_Q6ZT21 [extracellular] → galactose [lysosome] + glucosylceramide pool [lysosome]. (No1), encoded by LCT and GLB1L and GLB1 and TMPPE.
- D-galactosyl-N-acylsphingosine [Golgi apparatus] + PAPS [Golgi apparatus] + 0.0002572 prot_Q99999 [extracellular] → PAP [Golgi apparatus] + sulfatide galactocerebroside [Golgi apparatus]. (No1), encoded by GAL3ST1.
- H2O [lysosome] + sulfatide galactocerebroside [lysosome] + 1.6534e-05 prot_P15289 [extracellular] → D-galactosyl-N-acylsphingosine [lysosome] + H+ [lysosome] + sulfate [lysosome]. (No1), encoded by ARSA.
- D-galactosyl-N-acylsphingosine [lysosome] + H2O [lysosome] + 0.00018275 prot_P54803 [extracellular] → ceramide pool [lysosome] + galactose [lysosome]. (No1), encoded by GALC.
- ceramide pool [lysosome] + H+ [lysosome] + H2O [lysosome] + 3.0466e-05 prot_Q13510 [extracellular] → fatty acid-LD-TG1 pool [lysosome] + sphingosine [lysosome]. (No1), encoded by ASAH1.
- ceramide pool [lysosome] + H2O [lysosome] + 3.0466e-05 prot_Q13510 [extracellular] → sphingosine [lysosome] + R Total [lysosome]. N-Acylsphingosine Amidohydrolase (No1), encoded by ASAH1.
- digalactosylceramide [Golgi apparatus] + PAPS [Golgi apparatus] + 0.0002572 prot_Q99999 [extracellular] → digalactosylceramidesulfate [Golgi apparatus] + PAP [Golgi apparatus]. (No1), encoded by GAL3ST1.
- digalactosylceramide [lysosome] + H2O [lysosome] + 2.7778e-11 prot_P06280 [extracellular] → D-galactosyl-N-acylsphingosine [lysosome] + galactose [lysosome]. (No1), encoded by GLA.
- H2O [endoplasmic reticulum] + sphinganine-1-phosphate [endoplasmic reticulum] + 2.8607e-07 prot_Q9BX95 [extracellular] → Pi [endoplasmic reticulum] + sphinganine [endoplasmic reticulum]. (No1), encoded by SGPP1.
- H2O [endoplasmic reticulum] + sphingosine-1-phosphate [endoplasmic reticulum] + 2.8607e-07 prot_Q9BX95 [extracellular] → Pi [endoplasmic reticulum] + sphingosine [endoplasmic reticulum]. (No1), encoded by SGPP1.
- H2O [endoplasmic reticulum] + sphingosine-1-phosphate [endoplasmic reticulum] + 4.6529e-06 prot_O95470 [extracellular] → ethanolamine-phosphate [endoplasmic reticulum] + H+ [endoplasmic reticulum] + palmitate [endoplasmic reticulum]. (No1), encoded by SGPL1.
- ceramide pool [endoplasmic reticulum] + UDP-glucose [endoplasmic reticulum] + 0.10322 prot_Q16739 [extracellular] → glucosylceramide pool [endoplasmic reticulum] + H+ [endoplasmic reticulum] + UDP [endoplasmic reticulum]. (No1), encoded by UGCG.
- glucosylceramide pool + UDP-galactose → pmet_HMR_0765 in the endoplasmic reticulum. (arm), encoded by GLT8D1 or B4GALT7 or PIGV or PIGB or POMGNT1 or B4GALT1 or UGGT2 or GALNTL5 or GALNT7 or B4GALT2 or A4GNT or B4GALT6 or PIGZ or GLT8D2 or B4GALT4 or GCNT7 or STT3A or UGGT1 or B4GALNT3 or PIGM or OGT or GBGT1 or B3GNT7 or B4GALT5 or B4GALT3 or B3GALT2 or B3GALNT2 or POGLUT1 or STT3B or B4GALNT2 or MGAT5B or B3GNT2 or B3GALT1 or FUT9 or POFUT3 or QTGAL or B3GNT4 or B3GNT5 or B3GNT8 or B3GNT3 or FUT7 or B4GALNT4 or B3GALT5 or B3GLCT or ENSG00000189366 or FUT4 or POFUT4 or B3GNT6 or GLT6D1 or MGAT4D or B3GNT9 or ALG1L2 or ENSG00000277033 or ENSG00000282880.
- pmet_HMR_0765 [endoplasmic reticulum] + 5.4616e-08 prot_Q68CQ7 [extracellular] → H+ [endoplasmic reticulum] + LacCer pool [endoplasmic reticulum] + UDP [endoplasmic reticulum]. (No1), encoded by GLT8D1.
- pmet_HMR_0765 [endoplasmic reticulum] + 5.4616e-08 prot_Q9UBV7 [extracellular] → H+ [endoplasmic reticulum] + LacCer pool [endoplasmic reticulum] + UDP [endoplasmic reticulum]. (No2), encoded by B4GALT7.
- pmet_HMR_0765 [endoplasmic reticulum] + 5.4616e-08 prot_Q9NUD9 [extracellular] → H+ [endoplasmic reticulum] + LacCer pool [endoplasmic reticulum] + UDP [endoplasmic reticulum]. (No3), encoded by PIGV.
- pmet_HMR_0765 [endoplasmic reticulum] + 5.4616e-08 prot_Q92521 [extracellular] → H+ [endoplasmic reticulum] + LacCer pool [endoplasmic reticulum] + UDP [endoplasmic reticulum]. (No4), encoded by PIGB.
- pmet_HMR_0765 [endoplasmic reticulum] + 5.4616e-08 prot_Q8WZA1 [extracellular] → H+ [endoplasmic reticulum] + LacCer pool [endoplasmic reticulum] + UDP [endoplasmic reticulum]. (No5), encoded by POMGNT1.
- 5.4616e-08 prot_P15291 [extracellular] + pmet_HMR_0765 [endoplasmic reticulum] → H+ [endoplasmic reticulum] + LacCer pool [endoplasmic reticulum] + UDP [endoplasmic reticulum]. (No6), encoded by B4GALT1.
- pmet_HMR_0765 [endoplasmic reticulum] + 5.4616e-08 prot_Q9NYU1 [extracellular] → H+ [endoplasmic reticulum] + LacCer pool [endoplasmic reticulum] + UDP [endoplasmic reticulum]. (No7), encoded by UGGT2.
- 5.4616e-08 prot_Q7Z4T8 [extracellular] + pmet_HMR_0765 [endoplasmic reticulum] → H+ [endoplasmic reticulum] + LacCer pool [endoplasmic reticulum] + UDP [endoplasmic reticulum]. (No8), encoded by GALNTL5.
- 5.4616e-08 prot_Q86SF2 [extracellular] + pmet_HMR_0765 [endoplasmic reticulum] → H+ [endoplasmic reticulum] + LacCer pool [endoplasmic reticulum] + UDP [endoplasmic reticulum]. (No9), encoded by GALNT7.
- 5.4616e-08 prot_O60909 [extracellular] + pmet_HMR_0765 [endoplasmic reticulum] → H+ [endoplasmic reticulum] + LacCer pool [endoplasmic reticulum] + UDP [endoplasmic reticulum]. (No10), encoded by B4GALT2.
- pmet_HMR_0765 [endoplasmic reticulum] + 5.4616e-08 prot_Q9UNA3 [extracellular] → H+ [endoplasmic reticulum] + LacCer pool [endoplasmic reticulum] + UDP [endoplasmic reticulum]. (No11), encoded by A4GNT.
- pmet_HMR_0765 [endoplasmic reticulum] + 5.4616e-08 prot_Q9UBX8 [extracellular] → H+ [endoplasmic reticulum] + LacCer pool [endoplasmic reticulum] + UDP [endoplasmic reticulum]. (No12), encoded by B4GALT6.
- pmet_HMR_0765 [endoplasmic reticulum] + 5.4616e-08 prot_Q86VD9 [extracellular] → H+ [endoplasmic reticulum] + LacCer pool [endoplasmic reticulum] + UDP [endoplasmic reticulum]. (No13), encoded by PIGZ.
- pmet_HMR_0765 [endoplasmic reticulum] + 5.4616e-08 prot_Q9H1C3 [extracellular] → H+ [endoplasmic reticulum] + LacCer pool [endoplasmic reticulum] + UDP [endoplasmic reticulum]. (No14), encoded by GLT8D2.
- pmet_HMR_0765 [endoplasmic reticulum] + 7.716e-05 prot_O60513 [extracellular] → H+ [endoplasmic reticulum] + LacCer pool [endoplasmic reticulum] + UDP [endoplasmic reticulum]. (No15), encoded by B4GALT4.
- pmet_HMR_0765 [endoplasmic reticulum] + 5.4616e-08 prot_Q6ZNI0 [extracellular] → H+ [endoplasmic reticulum] + LacCer pool [endoplasmic reticulum] + UDP [endoplasmic reticulum]. (No16), encoded by GCNT7.
- 0.024172 prot_P46977 [extracellular] + pmet_HMR_0765 [endoplasmic reticulum] → H+ [endoplasmic reticulum] + LacCer pool [endoplasmic reticulum] + UDP [endoplasmic reticulum]. (No17), encoded by STT3A.
- pmet_HMR_0765 [endoplasmic reticulum] + 5.4616e-08 prot_Q9NYU2 [extracellular] → H+ [endoplasmic reticulum] + LacCer pool [endoplasmic reticulum] + UDP [endoplasmic reticulum]. (No18), encoded by UGGT1.
- pmet_HMR_0765 [endoplasmic reticulum] + 5.4616e-08 prot_Q6L9W6 [extracellular] → H+ [endoplasmic reticulum] + LacCer pool [endoplasmic reticulum] + UDP [endoplasmic reticulum]. (No19), encoded by B4GALNT3.
- pmet_HMR_0765 [endoplasmic reticulum] + 5.4616e-08 prot_Q9H3S5 [extracellular] → H+ [endoplasmic reticulum] + LacCer pool [endoplasmic reticulum] + UDP [endoplasmic reticulum]. (No20), encoded by PIGM.
- pmet_HMR_0765 [endoplasmic reticulum] + 0.00011201 prot_O15294 [extracellular] → H+ [endoplasmic reticulum] + LacCer pool [endoplasmic reticulum] + UDP [endoplasmic reticulum]. (No21), encoded by OGT.
- pmet_HMR_0765 [endoplasmic reticulum] + 5.4616e-08 prot_Q8N5D6 [extracellular] → H+ [endoplasmic reticulum] + LacCer pool [endoplasmic reticulum] + UDP [endoplasmic reticulum]. (No22), encoded by GBGT1.
- pmet_HMR_0765 [endoplasmic reticulum] + 5.4616e-08 prot_Q8NFL0 [extracellular] → H+ [endoplasmic reticulum] + LacCer pool [endoplasmic reticulum] + UDP [endoplasmic reticulum]. (No23), encoded by B3GNT7.
- 5.4616e-08 prot_O43286 [extracellular] + pmet_HMR_0765 [endoplasmic reticulum] → H+ [endoplasmic reticulum] + LacCer pool [endoplasmic reticulum] + UDP [endoplasmic reticulum]. (No24), encoded by B4GALT5.
- 5.4616e-08 prot_O60512 [extracellular] + pmet_HMR_0765 [endoplasmic reticulum] → H+ [endoplasmic reticulum] + LacCer pool [endoplasmic reticulum] + UDP [endoplasmic reticulum]. (No25), encoded by B4GALT3.
- pmet_HMR_0765 [endoplasmic reticulum] + 5.4616e-08 prot_O43825 [extracellular] → H+ [endoplasmic reticulum] + LacCer pool [endoplasmic reticulum] + UDP [endoplasmic reticulum]. (No26), encoded by B3GALT2.
- pmet_HMR_0765 [endoplasmic reticulum] + 5.4616e-08 prot_Q8NCR0 [extracellular] → H+ [endoplasmic reticulum] + LacCer pool [endoplasmic reticulum] + UDP [endoplasmic reticulum]. (No27), encoded by B3GALNT2.
- pmet_HMR_0765 [endoplasmic reticulum] + 0.0076523 prot_Q8NBL1 [extracellular] → H+ [endoplasmic reticulum] + LacCer pool [endoplasmic reticulum] + UDP [endoplasmic reticulum]. (No28), encoded by POGLUT1.
- 0.024172 prot_Q8TCJ2 [extracellular] + pmet_HMR_0765 [endoplasmic reticulum] → H+ [endoplasmic reticulum] + LacCer pool [endoplasmic reticulum] + UDP [endoplasmic reticulum]. (No29), encoded by STT3B.
- pmet_HMR_0765 [endoplasmic reticulum] + 5.4616e-08 prot_Q8NHY0 [extracellular] → H+ [endoplasmic reticulum] + LacCer pool [endoplasmic reticulum] + UDP [endoplasmic reticulum]. (No30), encoded by B4GALNT2.
- pmet_HMR_0765 [endoplasmic reticulum] + 1.3774e-06 prot_Q3V5L5 [extracellular] → H+ [endoplasmic reticulum] + LacCer pool [endoplasmic reticulum] + UDP [endoplasmic reticulum]. (No31), encoded by MGAT5B.
- pmet_HMR_0765 [endoplasmic reticulum] + 0.0015694 prot_Q9NY97 [extracellular] → H+ [endoplasmic reticulum] + LacCer pool [endoplasmic reticulum] + UDP [endoplasmic reticulum]. (No32), encoded by B3GNT2.
- pmet_HMR_0765 [endoplasmic reticulum] + 5.4616e-08 prot_Q9Y5Z6 [extracellular] → H+ [endoplasmic reticulum] + LacCer pool [endoplasmic reticulum] + UDP [endoplasmic reticulum]. (No33), encoded by B3GALT1.
- pmet_HMR_0765 [endoplasmic reticulum] + 5.4616e-08 prot_Q9Y231 [extracellular] → H+ [endoplasmic reticulum] + LacCer pool [endoplasmic reticulum] + UDP [endoplasmic reticulum]. (No34), encoded by FUT9.
- pmet_HMR_0765 [endoplasmic reticulum] + 5.4616e-08 prot_Q6P4F1 [extracellular] → H+ [endoplasmic reticulum] + LacCer pool [endoplasmic reticulum] + UDP [endoplasmic reticulum]. (No35), encoded by POFUT3.
- pmet_HMR_0765 [endoplasmic reticulum] + 5.4616e-08 prot_Q67FW5 [extracellular] → H+ [endoplasmic reticulum] + LacCer pool [endoplasmic reticulum] + UDP [endoplasmic reticulum]. (No36), encoded by QTGAL.
- pmet_HMR_0765 [endoplasmic reticulum] + 0.0015694 prot_Q9C0J1 [extracellular] → H+ [endoplasmic reticulum] + LacCer pool [endoplasmic reticulum] + UDP [endoplasmic reticulum]. (No37), encoded by B3GNT4.
- pmet_HMR_0765 [endoplasmic reticulum] + 5.4616e-08 prot_Q9BYG0 [extracellular] → H+ [endoplasmic reticulum] + LacCer pool [endoplasmic reticulum] + UDP [endoplasmic reticulum]. (No38), encoded by B3GNT5.
- pmet_HMR_0765 [endoplasmic reticulum] + 5.4616e-08 prot_Q7Z7M8 [extracellular] → H+ [endoplasmic reticulum] + LacCer pool [endoplasmic reticulum] + UDP [endoplasmic reticulum]. (No39), encoded by B3GNT8.
- pmet_HMR_0765 [endoplasmic reticulum] + 0.0015694 prot_Q9Y2A9 [extracellular] → H+ [endoplasmic reticulum] + LacCer pool [endoplasmic reticulum] + UDP [endoplasmic reticulum]. (No40), encoded by B3GNT3.
- pmet_HMR_0765 [endoplasmic reticulum] + 5.4616e-08 prot_Q11130 [extracellular] → H+ [endoplasmic reticulum] + LacCer pool [endoplasmic reticulum] + UDP [endoplasmic reticulum]. (No41), encoded by FUT7.
- pmet_HMR_0765 [endoplasmic reticulum] + 5.4616e-08 prot_Q76KP1 [extracellular] → H+ [endoplasmic reticulum] + LacCer pool [endoplasmic reticulum] + UDP [endoplasmic reticulum]. (No42), encoded by B4GALNT4.
- pmet_HMR_0765 [endoplasmic reticulum] + 5.4616e-08 prot_Q9Y2C3 [extracellular] → H+ [endoplasmic reticulum] + LacCer pool [endoplasmic reticulum] + UDP [endoplasmic reticulum]. (No43), encoded by B3GALT5.
- pmet_HMR_0765 [endoplasmic reticulum] + 5.4616e-08 prot_Q6Y288 [extracellular] → H+ [endoplasmic reticulum] + LacCer pool [endoplasmic reticulum] + UDP [endoplasmic reticulum]. (No44), encoded by B3GLCT.
- pmet_HMR_0765 [endoplasmic reticulum] + 5.4616e-08 prot_Q6GMV1 [extracellular] → H+ [endoplasmic reticulum] + LacCer pool [endoplasmic reticulum] + UDP [endoplasmic reticulum]. (No45), encoded by ENSG00000189366.
- pmet_HMR_0765 [endoplasmic reticulum] + 5.4616e-08 prot_P22083 [extracellular] → H+ [endoplasmic reticulum] + LacCer pool [endoplasmic reticulum] + UDP [endoplasmic reticulum]. (No46), encoded by FUT4.
- pmet_HMR_0765 [endoplasmic reticulum] + 5.4616e-08 prot_Q495W5 [extracellular] → H+ [endoplasmic reticulum] + LacCer pool [endoplasmic reticulum] + UDP [endoplasmic reticulum]. (No47), encoded by POFUT4.
- 3.9739 prot_Q6ZMB0 [extracellular] + pmet_HMR_0765 [endoplasmic reticulum] → H+ [endoplasmic reticulum] + LacCer pool [endoplasmic reticulum] + UDP [endoplasmic reticulum]. (No48), encoded by B3GNT6.
- pmet_HMR_0765 [endoplasmic reticulum] + 5.4616e-08 prot_Q7Z4J2 [extracellular] → H+ [endoplasmic reticulum] + LacCer pool [endoplasmic reticulum] + UDP [endoplasmic reticulum]. (No49), encoded by GLT6D1.
- pmet_HMR_0765 [endoplasmic reticulum] + 5.4616e-08 prot_A6NG13 [extracellular] → H+ [endoplasmic reticulum] + LacCer pool [endoplasmic reticulum] + UDP [endoplasmic reticulum]. (No50), encoded by MGAT4D.
- ceramide pool + H2O → pmet_ACER11r in the endoplasmic reticulum. Alkaline Ceramidase 1 (Acer1) Or Alkaline Ceramidase 3 (Acer3) (arm), encoded by ACER3 or ACER1.
- 1.6614e-07 prot_Q9NUN7 [extracellular] + pmet_ACER11r [endoplasmic reticulum] → sphingosine [endoplasmic reticulum] + R Total [endoplasmic reticulum]. Alkaline Ceramidase 1 (Acer1) Or Alkaline Ceramidase 3 (Acer3) (No1), encoded by ACER3.
- 3.0466e-05 prot_Q8TDN7 [extracellular] + pmet_ACER11r [endoplasmic reticulum] → sphingosine [endoplasmic reticulum] + R Total [endoplasmic reticulum]. Alkaline Ceramidase 1 (Acer1) Or Alkaline Ceramidase 3 (Acer3) (No2), encoded by ACER1.
- H2O + dihydroceramide pool → pmet_ACER22g in the Golgi apparatus. Alkaline Ceramidase 2 (Acer2) Or Alkaline Ceramidase 3 (Acer3) (arm), encoded by ACER3 or ACER2.
- 1.6614e-07 prot_Q9NUN7 [extracellular] + pmet_ACER22g [Golgi apparatus] → R Total [Golgi apparatus] + sphinganine [Golgi apparatus]. Alkaline Ceramidase 2 (Acer2) Or Alkaline Ceramidase 3 (Acer3) (No1), encoded by ACER3.
- 3.0466e-05 prot_Q5QJU3 [extracellular] + pmet_ACER22g [Golgi apparatus] → R Total [Golgi apparatus] + sphinganine [Golgi apparatus]. Alkaline Ceramidase 2 (Acer2) Or Alkaline Ceramidase 3 (Acer3) (No2), encoded by ACER2.
- H2O + Ganglioside Gm1 → pmet_BGAL1l in the lysosome. Beta-Galactosidase, Lysosomal (arm), encoded by CTSA or GALNS or GLB1 or ENSG00000184494 or GM2A or PSAP or NEU1 or ENSG00000223957 or ENSG00000227129 or ENSG00000227315 or ENSG00000228691 or ENSG00000234343 or ENSG00000234846.
- 1.5632e-07 prot_P10619 [extracellular] + pmet_BGAL1l [lysosome] → galactose [lysosome] + N-Acetyl-Beta-D-Galactosaminyl-(1->4)-[Alpha-N-Acetylneuraminosyl-(2->3)]-Beta-D-Galactosyl-Beta-D-Glucosyl-(1<->1)-Ceramide Anion [lysosome]. Beta-Galactosidase, Lysosomal (No1), encoded by CTSA.
- H2O [lysosome] + N-Acetyl-Beta-D-Galactosaminyl-(1->4)-[Alpha-N-Acetylneuraminosyl-(2->3)]-Beta-D-Galactosyl-Beta-D-Glucosyl-(1<->1)-Ceramide Anion [lysosome] + 2.0032e-07 prot_P07686 [extracellular] + 2.0032e-07 prot_P06865 [extracellular] + 2.0032e-07 prot_P17900 [extracellular] → GM3 [lysosome] + N-acetylgalactosamine [lysosome]. Hexosaminidase A, Lysosomal (No1), encoded by HEXB and GM2A and HEXA.
- GM3 + H2O → pmet_NEU11l in the lysosome. Sialidase, Lysosomal (Neu1) (arm), encoded by (ENSG00000184494 or NEU1 or ENSG00000223957 or ENSG00000227129 or ENSG00000227315 or ENSG00000228691 or ENSG00000234343 or ENSG00000234846) and CTSA and GALNS and GLB1.
- 1.2077e-05 prot_Q99519 [extracellular] + pmet_NEU11l [lysosome] → N-acetylneuraminate [lysosome] + Galactosyl Glucosyl Ceramide [lysosome]. Sialidase, Lysosomal (Neu1) (No1), encoded by ENSG00000184494.
- 1.5632e-07 prot_P16278 [extracellular] + 1.5632e-07 prot_P10619 [extracellular] + 1.5632e-07 prot_Q99519 [extracellular] + 1.5632e-07 prot_P34059 [extracellular] + pmet_NEU11l [lysosome] → N-acetylneuraminate [lysosome] + Galactosyl Glucosyl Ceramide [lysosome]. Sialidase, Lysosomal (Neu1) (No2), encoded by NEU1.
- 5.1824e-05 prot_P34059 [extracellular] + pmet_BGAL1l [lysosome] → galactose [lysosome] + N-Acetyl-Beta-D-Galactosaminyl-(1->4)-[Alpha-N-Acetylneuraminosyl-(2->3)]-Beta-D-Galactosyl-Beta-D-Glucosyl-(1<->1)-Ceramide Anion [lysosome]. Beta-Galactosidase, Lysosomal (No2), encoded by GALNS.
- 1.9069e-06 prot_P16278 [extracellular] + pmet_BGAL1l [lysosome] → galactose [lysosome] + N-Acetyl-Beta-D-Galactosaminyl-(1->4)-[Alpha-N-Acetylneuraminosyl-(2->3)]-Beta-D-Galactosyl-Beta-D-Glucosyl-(1<->1)-Ceramide Anion [lysosome]. Beta-Galactosidase, Lysosomal (No3), encoded by GLB1.
- 1.2077e-05 prot_Q99519 [extracellular] + pmet_BGAL1l [lysosome] → galactose [lysosome] + N-Acetyl-Beta-D-Galactosaminyl-(1->4)-[Alpha-N-Acetylneuraminosyl-(2->3)]-Beta-D-Galactosyl-Beta-D-Glucosyl-(1<->1)-Ceramide Anion [lysosome]. Beta-Galactosidase, Lysosomal (No4), encoded by ENSG00000184494.
- pmet_BGAL1l [lysosome] + 1.5632e-07 prot_P17900 [extracellular] → galactose [lysosome] + N-Acetyl-Beta-D-Galactosaminyl-(1->4)-[Alpha-N-Acetylneuraminosyl-(2->3)]-Beta-D-Galactosyl-Beta-D-Glucosyl-(1<->1)-Ceramide Anion [lysosome]. Beta-Galactosidase, Lysosomal (No5), encoded by GM2A.
- pmet_BGAL1l [lysosome] + 1.5632e-07 prot_P07602 [extracellular] → galactose [lysosome] + N-Acetyl-Beta-D-Galactosaminyl-(1->4)-[Alpha-N-Acetylneuraminosyl-(2->3)]-Beta-D-Galactosyl-Beta-D-Glucosyl-(1<->1)-Ceramide Anion [lysosome]. Beta-Galactosidase, Lysosomal (No6), encoded by PSAP.
- H2O + GA1 → pmet_BGAL2l in the lysosome. Beta-Galactosidase, Lysosomal (arm), encoded by CTSA or GALNS or GLB1 or ENSG00000184494 or GM2A or PSAP or NEU1 or ENSG00000223957 or ENSG00000227129 or ENSG00000227315 or ENSG00000228691 or ENSG00000234343 or ENSG00000234846.
- 1.5632e-07 prot_P10619 [extracellular] + pmet_BGAL2l [lysosome] → galactose [lysosome] + GA2 [lysosome]. Beta-Galactosidase, Lysosomal (No1), encoded by CTSA.
- H2O + GA2 → pmet_HEXAHBl in the lysosome. Hexosaminidase A;Lysosomal Or Hexosaminidase B;Lysosomal (arm), encoded by (HEXB and GM2A and HEXA) or (HEXB and GM2A).
- 2.0032e-07 prot_P07686 [extracellular] + 2.0032e-07 prot_P06865 [extracellular] + 2.0032e-07 prot_P17900 [extracellular] + pmet_HEXAHBl [lysosome] → N-acetylgalactosamine [lysosome] + Galactosyl Glucosyl Ceramide [lysosome]. Hexosaminidase A;Lysosomal Or Hexosaminidase B;Lysosomal (No1), encoded by HEXB and GM2A and HEXA.
- 2.0032e-07 prot_P07686 [extracellular] + 2.0032e-07 prot_P17900 [extracellular] + pmet_HEXAHBl [lysosome] → N-acetylgalactosamine [lysosome] + Galactosyl Glucosyl Ceramide [lysosome]. Hexosaminidase A;Lysosomal Or Hexosaminidase B;Lysosomal (No2), encoded by HEXB and GM2A.
- 5.1824e-05 prot_P34059 [extracellular] + pmet_BGAL2l [lysosome] → galactose [lysosome] + GA2 [lysosome]. Beta-Galactosidase, Lysosomal (No2), encoded by GALNS.
- 1.9069e-06 prot_P16278 [extracellular] + pmet_BGAL2l [lysosome] → galactose [lysosome] + GA2 [lysosome]. Beta-Galactosidase, Lysosomal (No3), encoded by GLB1.
- 1.2077e-05 prot_Q99519 [extracellular] + pmet_BGAL2l [lysosome] → galactose [lysosome] + GA2 [lysosome]. Beta-Galactosidase, Lysosomal (No4), encoded by ENSG00000184494.
- 1.5632e-07 prot_P17900 [extracellular] + pmet_BGAL2l [lysosome] → galactose [lysosome] + GA2 [lysosome]. Beta-Galactosidase, Lysosomal (No5), encoded by GM2A.
- 1.5632e-07 prot_P07602 [extracellular] + pmet_BGAL2l [lysosome] → galactose [lysosome] + GA2 [lysosome]. Beta-Galactosidase, Lysosomal (No6), encoded by PSAP.
- H2O [lysosome] + GD1b [lysosome] + 1.9069e-06 prot_P16278 [extracellular] → galactose [lysosome] + GD2 [lysosome]. Beta-Galactosidase, Lysosomal (No1), encoded by GLB1.
- H2O [lysosome] + GD2 [lysosome] + 2.0032e-07 prot_P07686 [extracellular] + 2.0032e-07 prot_P06865 [extracellular] → N-acetylgalactosamine [lysosome] + GD3 [lysosome]. Hexosaminidase A, Lysosomal (No1), encoded by HEXB and HEXA.
- globotriaosylceramide [lysosome] + H2O [lysosome] + 2.7778e-11 prot_P06280 [extracellular] + 2.7778e-11 prot_P07602 [extracellular] → galactose [lysosome] + Galactosyl Glucosyl Ceramide [lysosome]. Alpha-Galactosidase, Lysosomal (No1), encoded by GLA and PSAP.
- H2O + GD1a + 1.2077e-05 prot_Q9UQ49 → N-acetylneuraminate + Ganglioside Gm1 in the extracellular. Sialidase, Plasma Membrane (Neu3) (No1), encoded by NEU3.
- GQ1b + H2O + 1.2077e-05 prot_Q9UQ49 → N-acetylneuraminate + GT1b in the extracellular. Sialidase, Plasma Membrane (Neu3) (No1), encoded by NEU3.
- H2O + GT1b + 1.2077e-05 prot_Q9UQ49 → N-acetylneuraminate + GD1b in the extracellular. Sialidase, Plasma Membrane (Neu3) (No1), encoded by NEU3.
- H2O + GD1b + 1.2077e-05 prot_Q9UQ49 → N-acetylneuraminate + Ganglioside Gm1 in the extracellular. Sialidase, Plasma Membrane (Neu3) (No1), encoded by NEU3.
- H2O + GD2 + 1.2077e-05 prot_Q9UQ49 → N-acetylneuraminate + N-Acetyl-Beta-D-Galactosaminyl-(1->4)-[Alpha-N-Acetylneuraminosyl-(2->3)]-Beta-D-Galactosyl-Beta-D-Glucosyl-(1<->1)-Ceramide Anion in the extracellular. Sialidase, Plasma Membrane (Neu3) (No1), encoded by NEU3.
- H2O + N-Acetyl-Beta-D-Galactosaminyl-(1->4)-[Alpha-N-Acetylneuraminosyl-(2->3)]-Beta-D-Galactosyl-Beta-D-Glucosyl-(1<->1)-Ceramide Anion + 2.0032e-07 prot_P07686 + 2.0032e-07 prot_P06865 + 2.0032e-07 prot_P17900 → N-acetylgalactosamine + GM3 in the extracellular. Hexosaminidase A, Plasma Membrane (No1), encoded by HEXB and GM2A and HEXA.
- H2O + GM3 + 1.2077e-05 prot_Q9UQ49 → N-acetylneuraminate + Galactosyl Glucosyl Ceramide in the extracellular. Sialidase, Plasma Membrane (Neu3) (No1), encoded by NEU3.
- H2O + Galactosyl Glucosyl Ceramide + 1.9069e-06 prot_P16278 → galactose + glucosylceramide pool in the extracellular. Beta-Galactosidase, Plasma Membrane (No1), encoded by GLB1.
- galactose + glucosylceramide pool → pmet_HMR_0766 in the extracellular. (arm), encoded by LCT or GLB1L or GLB1.
- 1.6276e-06 prot_P09848 + pmet_HMR_0766 → H2O + LacCer pool in the extracellular. (No1), encoded by LCT.
- 6.2704e-07 prot_Q6UWU2 + pmet_HMR_0766 → H2O + LacCer pool in the extracellular. (No2), encoded by GLB1L.
- 1.9069e-06 prot_P16278 + pmet_HMR_0766 → H2O + LacCer pool in the extracellular. (No3), encoded by GLB1.
- glucosylceramide pool + H2O + 7.9365e-06 prot_Q9HCG7 → glucose + ceramide pool in the extracellular. Beta-Glucosidase, Plasma Membrane (Gba2) (No1), encoded by GBA2.
- PC-LD pool + ceramide pool + 0.00017921 prot_Q8NHU3 → 1,2-diacylglycerol-LD-TAG pool + SM pool in the extracellular. Sphingomyelin Synthase 2 (No1), encoded by SGMS2.
- GM3 + CMP-N-acetylneuraminate + 0.00047081 prot_Q92187 → CMP + H+ + GD3 in the extracellular. Alpha-N-Acetylneuraminate Alpha-2, 8-Sialyltransferase (No1), encoded by ST8SIA4.
- H2O + GD3 + 1.2077e-05 prot_Q9UQ49 → N-acetylneuraminate + GM3 in the extracellular. Sialidase, Plasma Membrane (Neu3) (No1), encoded by NEU3.
- H2O + GM1b + 1.2077e-05 prot_Q9UQ49 → N-acetylneuraminate + GA1 in the extracellular. Sialidase, Plasma Membrane (Neu3) (No1), encoded by NEU3.
- pmet_HMR_0765 [endoplasmic reticulum] + 5.4616e-08 prot_Q6UX72 [extracellular] → H+ [endoplasmic reticulum] + LacCer pool [endoplasmic reticulum] + UDP [endoplasmic reticulum]. (No51), encoded by B3GNT9.
- pmet_HMR_0765 [endoplasmic reticulum] + 5.4616e-08 prot_C9J202 [extracellular] → H+ [endoplasmic reticulum] + LacCer pool [endoplasmic reticulum] + UDP [endoplasmic reticulum]. (No52), encoded by ALG1L2.